One subsystem of SRR9220072.asm1 (Gibbons-Lab/2021_microbiome_course_data), a genome-scale metabolic model of an organism or community that the file does not name: 16 reactions and 20 genes.
The model file names no subsystems; reactions are grouped by the subsystem or pathway that their identifiers have in BiGG, VMH, KEGG or MetaCyc, so a group may be only a fragment of its pathway.

- L-Aspartate + ATP ⇌ 4-Phospho-L-aspartate + ADP in the cytosol. Aspartate kinase (EC 2.7.2.4), encoded by k141_16_42 or k141_20_167.
- L-Aspartate 4-semialdehyde + NADP+ + Phosphate ⇌ 4-Phospho-L-aspartate + H+ + NADPH in the cytosol. Aspartate-semialdehyde dehydrogenase (EC 1.2.1.11), encoded by k141_20_169.
- L-Allo-threonine + NADP+ ⇌ L-2-Amino-3-oxobutanoate + H+ + NADPH in the cytosol. L-allo-threonine dehydrogenase (EC 1.1.1.381), no gene assigned.
- L-Homoserine + NADP+ ⇌ L-Aspartate 4-semialdehyde + H+ + NADPH in the cytosol. Homoserine dehydrogenase (NADPH) (EC 1.1.1.3), encoded by k141_13_92 or k141_20_167.
- L-Aspartate 4-semialdehyde + Pyruvate → 2,3-Dihydrodipicolinate + 2 H2O + H+ in the cytosol. Dihydrodipicolinate synthase, encoded by k141_16_21.
- 2,3-Dihydrodipicolinate + H+ + NADPH → NADP+ + 2,3,4,5-Tetrahydrodipicolinate in the cytosol. Dihydrodipicolinate reductase (NADPH) (EC 1.3.1.26), encoded by k141_16_24.
- H2O + Succinyl-CoA + 2,3,4,5-Tetrahydrodipicolinate → CoA + N-Succinyl-2-L-amino-6-oxoheptanedioate in the cytosol. Tetrahydrodipicolinate succinylase (EC 2.3.1.117), encoded by k141_20_514.
- 2-Oxoglutarate + N-Succinyl-LL-2,6-diaminoheptanedioate ⇌ L-Glutamate + N-Succinyl-2-L-amino-6-oxoheptanedioate in the cytosol. Succinyldiaminopimelate transaminase (EC 2.6.1.17), encoded by k141_11_159 or k141_12_13 or k141_19_39 or k141_19_515 or k141_20_230.
- ATP + L-Homoserine → ADP + H+ + O-Phospho-L-homoserine in the cytosol. Homoserine kinase (EC 2.7.1.39), encoded by k141_13_93.
- H2O + O-Phospho-L-homoserine → Phosphate + L-Threonine in the cytosol. Threonine synthase (EC 4.2.3.1), encoded by k141_19_480.
- L-Threonine → Acetaldehyde + Glycine in the cytosol. Threonine aldolase (EC 4.1.2.48, 4.1.2.5), encoded by k141_19_479 or k141_19_69.
- H2O + L-Threonine O-3-phosphate → Phosphate + L-Threonine in the periplasm. Phospho-L-threonine phosphatase (periplasmic) (EC 3.1.3), encoded by k141_14_9.
- H2O + N-Succinyl-LL-2,6-diaminoheptanedioate → LL-2,6-Diaminoheptanedioate + Succinate in the cytosol. Succinyl-diaminopimelate desuccinylase (EC 3.5.1.18), encoded by k141_20_274.
- LL-2,6-Diaminoheptanedioate ⇌ Meso-2,6-Diaminoheptanedioate in the cytosol. Diaminopimelate epimerase (EC 5.1.1.7), encoded by k141_11_206.
- Meso-2,6-Diaminoheptanedioate + H+ → CO2 + L-Lysine in the cytosol. Diaminopimelate decarboxylase (EC 4.1.1.20), encoded by k141_13_91.
- L-Allo-threonine → Acetaldehyde + Glycine in the cytosol. L-allo-Threonine Aldolase, encoded by k141_19_479.

Subsystem: Threonine and Lysine Metabolism